One subsystem of Model Exported from COBRA Toolbox (emilpaulitz/PCM), a genome-scale metabolic model of an organism or community that the file does not name: 8 reactions and 54 genes.

1. NADH:monodehydroascorbate oxidoreductase, EC 1.6.5.4
   NADH + H+, proton + 2 Monodehydroascorbate -> NAD+ + 2 Ascorbate  (chloroplast)
   Genes: ATSus_1_1G56540

2. L-ascorbate:hydrogen-peroxide oxidoreductase, EC 1.11.1.11
   Hydrogen peroxide + Ascorbate -> 2 H2O, water + Dehydroascorbate  (chloroplast)
   Genes: ATSus_1_1G69240 or ATSus_1_4G16050

3. photosystem II, EC 1.10.3.9
   2 H2O, water [chloroplast] + 4 H+, proton [chloroplast] + 4 Photon [chloroplast] + 2 Plastoquinone-9 [chloroplast] -> O2, oxygen [chloroplast] + 2 Plastoquinol-9 [chloroplast] + 4 H+, proton [thylakoidLumen]
   Genes: (ATSus_1_CG10020 and ATSus_1_CG10100 and ATSus_1_CG10630 and ATSus_1_1G15530 and ATSus_1_1G42670 and ATSus_1_1G60050 and ATSus_1_1G70790 and ATSus_1_2G14060 and ATSus_1_2G29660 and ATSus_1_3G30300 and ATSus_1_4G28400 and ATSus_1_5G65130 and AtCg00070 and AtCg00080 and AtCg00220 and AtCg00270 and AtCg00300 and AtCg00550 and AtCg00560 and AtCg00570 and AtCg00580 and AtCg00690 and AtCg00700 and AtCg00710) or (ATSus_1_CG10020 and ATSus_1_CG10140 and ATSus_1_CG10520 and ATSus_1_1G15530 and ATSus_1_1G42670 and ATSus_1_1G60050 and ATSus_1_1G70790 and ATSus_1_2G14060 and ATSus_1_2G29660 and ATSus_1_3G30300 and ATSus_1_4G28400 and ATSus_1_5G65130 and AtCg00070 and AtCg00080 and AtCg00220 and AtCg00270 and AtCg00300 and AtCg00550 and AtCg00560 and AtCg00570 and AtCg00580 and AtCg00690 and AtCg00700 and AtCg00710) or (ATSus_1_CG10020 and ATSus_1_CG10140 and ATSus_1_CG10480 and ATSus_1_1G15530 and ATSus_1_1G42670 and ATSus_1_1G60050 and ATSus_1_1G70790 and ATSus_1_2G14060 and ATSus_1_2G29660 and ATSus_1_3G30300 and ATSus_1_4G28400 and ATSus_1_5G65130 and AtCg00070 and AtCg00080 and AtCg00220 and AtCg00270 and AtCg00300 and AtCg00550 and AtCg00560 and AtCg00570 and AtCg00580 and AtCg00690 and AtCg00700 and AtCg00710) or (ATSus_1_CG10020 and ATSus_1_CG10100 and ATSus_1_CG10520 and ATSus_1_1G15530 and ATSus_1_1G42670 and ATSus_1_1G60050 and ATSus_1_1G70790 and ATSus_1_2G14060 and ATSus_1_2G29660 and ATSus_1_3G30300 and ATSus_1_4G28400 and ATSus_1_5G65130 and AtCg00070 and AtCg00080 and AtCg00220 and AtCg00270 and AtCg00300 and AtCg00550 and AtCg00560 and AtCg00570 and AtCg00580 and AtCg00690 and AtCg00700 and AtCg00710) or (ATSus_1_CG10020 and ATSus_1_CG10100 and ATSus_1_CG10480 and ATSus_1_1G15530 and ATSus_1_1G42670 and ATSus_1_1G60050 and ATSus_1_1G70790 and ATSus_1_2G14060 and ATSus_1_2G29660 and ATSus_1_3G30300 and ATSus_1_4G28400 and ATSus_1_5G65130 and AtCg00070 and AtCg00080 and AtCg00220 and AtCg00270 and AtCg00300 and AtCg00550 and AtCg00560 and AtCg00570 and AtCg00580 and AtCg00690 and AtCg00700 and AtCg00710) or (ATSus_1_CG10020 and ATSus_1_CG10140 and ATSus_1_CG10400 and ATSus_1_1G15530 and ATSus_1_1G42670 and ATSus_1_1G60050 and ATSus_1_1G70790 and ATSus_1_2G14060 and ATSus_1_2G29660 and ATSus_1_3G30300 and ATSus_1_4G28400 and ATSus_1_5G65130 and AtCg00070 and AtCg00080 and AtCg00220 and AtCg00270 and AtCg00300 and AtCg00550 and AtCg00560 and AtCg00570 and AtCg00580 and AtCg00690 and AtCg00700 and AtCg00710) or (ATSus_1_CG10020 and ATSus_1_CG10100 and ATSus_1_CG10400 and ATSus_1_1G15530 and ATSus_1_1G42670 and ATSus_1_1G60050 and ATSus_1_1G70790 and ATSus_1_2G14060 and ATSus_1_2G29660 and ATSus_1_3G30300 and ATSus_1_4G28400 and ATSus_1_5G65130 and AtCg00070 and AtCg00080 and AtCg00220 and AtCg00270 and AtCg00300 and AtCg00550 and AtCg00560 and AtCg00570 and AtCg00580 and AtCg00690 and AtCg00700 and AtCg00710) or (ATSus_1_CG10020 and ATSus_1_CG10140 and ATSus_1_CG10630 and ATSus_1_1G15530 and ATSus_1_1G42670 and ATSus_1_1G60050 and ATSus_1_1G70790 and ATSus_1_2G14060 and ATSus_1_2G29660 and ATSus_1_3G30300 and ATSus_1_4G14130 and ATSus_1_5G65130 and AtCg00070 and AtCg00080 and AtCg00220 and AtCg00270 and AtCg00300 and AtCg00550 and AtCg00560 and AtCg00570 and AtCg00580 and AtCg00690 and AtCg00700 and AtCg00710) or (ATSus_1_CG10020 and ATSus_1_CG10100 and ATSus_1_CG10630 and ATSus_1_1G15530 and ATSus_1_1G42670 and ATSus_1_1G60050 and ATSus_1_1G70790 and ATSus_1_2G14060 and ATSus_1_2G29660 and ATSus_1_3G30300 and ATSus_1_4G14130 and ATSus_1_5G65130 and AtCg00070 and AtCg00080 and AtCg00220 and AtCg00270 and AtCg00300 and AtCg00550 and AtCg00560 and AtCg00570 and AtCg00580 and AtCg00690 and AtCg00700 and AtCg00710) or (ATSus_1_CG10020 and ATSus_1_CG10140 and ATSus_1_CG10520 and ATSus_1_1G15530 and ATSus_1_1G42670 and ATSus_1_1G60050 and ATSus_1_1G70790 and ATSus_1_2G14060 and ATSus_1_2G29660 and ATSus_1_3G30300 and ATSus_1_4G14130 and ATSus_1_5G65130 and AtCg00070 and AtCg00080 and AtCg00220 and AtCg00270 and AtCg00300 and AtCg00550 and AtCg00560 and AtCg00570 and AtCg00580 and AtCg00690 and AtCg00700 and AtCg00710) or (ATSus_1_CG10020 and ATSus_1_CG10140 and ATSus_1_CG10480 and ATSus_1_1G15530 and ATSus_1_1G42670 and ATSus_1_1G60050 and ATSus_1_1G70790 and ATSus_1_2G14060 and ATSus_1_2G29660 and ATSus_1_3G30300 and ATSus_1_4G14130 and ATSus_1_5G65130 and AtCg00070 and AtCg00080 and AtCg00220 and AtCg00270 and AtCg00300 and AtCg00550 and AtCg00560 and AtCg00570 and AtCg00580 and AtCg00690 and AtCg00700 and AtCg00710) or (ATSus_1_CG10020 and ATSus_1_CG10100 and ATSus_1_CG10520 and ATSus_1_1G15530 and ATSus_1_1G42670 and ATSus_1_1G60050 and ATSus_1_1G70790 and ATSus_1_2G14060 and ATSus_1_2G29660 and ATSus_1_3G30300 and ATSus_1_4G14130 and ATSus_1_5G65130 and AtCg00070 and AtCg00080 and AtCg00220 and AtCg00270 and AtCg00300 and AtCg00550 and AtCg00560 and AtCg00570 and AtCg00580 and AtCg00690 and AtCg00700 and AtCg00710) or (ATSus_1_CG10020 and ATSus_1_CG10100 and ATSus_1_CG10480 and ATSus_1_1G15530 and ATSus_1_1G42670 and ATSus_1_1G60050 and ATSus_1_1G70790 and ATSus_1_2G14060 and ATSus_1_2G29660 and ATSus_1_3G30300 and ATSus_1_4G14130 and ATSus_1_5G65130 and AtCg00070 and AtCg00080 and AtCg00220 and AtCg00270 and AtCg00300 and AtCg00550 and AtCg00560 and AtCg00570 and AtCg00580 and AtCg00690 and AtCg00700 and AtCg00710) or (ATSus_1_CG10020 and ATSus_1_CG10140 and ATSus_1_CG10400 and ATSus_1_1G15530 and ATSus_1_1G42670 and ATSus_1_1G60050 and ATSus_1_1G70790 and ATSus_1_2G14060 and ATSus_1_2G29660 and ATSus_1_3G30300 and ATSus_1_4G14130 and ATSus_1_5G65130 and AtCg00070 and AtCg00080 and AtCg00220 and AtCg00270 and AtCg00300 and AtCg00550 and AtCg00560 and AtCg00570 and AtCg00580 and AtCg00690 and AtCg00700 and AtCg00710) or (ATSus_1_CG10020 and ATSus_1_CG10100 and ATSus_1_CG10400 and ATSus_1_1G15530 and ATSus_1_1G42670 and ATSus_1_1G60050 and ATSus_1_1G70790 and ATSus_1_2G14060 and ATSus_1_2G29660 and ATSus_1_3G30300 and ATSus_1_4G14130 and ATSus_1_5G65130 and AtCg00070 and AtCg00080 and AtCg00220 and AtCg00270 and AtCg00300 and AtCg00550 and AtCg00560 and AtCg00570 and AtCg00580 and AtCg00690 and AtCg00700 and AtCg00710) or (ATSus_1_CG10020 and ATSus_1_CG10140 and ATSus_1_CG10630 and ATSus_1_1G15530 and ATSus_1_1G42670 and ATSus_1_1G60050 and ATSus_1_1G70790 and ATSus_1_2G14060 and ATSus_1_2G29660 and ATSus_1_3G30300 and ATSus_1_3G46670 and ATSus_1_4G28400 and AtCg00070 and AtCg00080 and AtCg00220 and AtCg00270 and AtCg00300 and AtCg00550 and AtCg00560 and AtCg00570 and AtCg00580 and AtCg00690 and AtCg00700 and AtCg00710) or (ATSus_1_CG10020 and ATSus_1_CG10100 and ATSus_1_CG10630 and ATSus_1_1G15530 and ATSus_1_1G42670 and ATSus_1_1G60050 and ATSus_1_1G70790 and ATSus_1_2G14060 and ATSus_1_2G29660 and ATSus_1_3G30300 and ATSus_1_3G46670 and ATSus_1_4G28400 and AtCg00070 and AtCg00080 and AtCg00220 and AtCg00270 and AtCg00300 and AtCg00550 and AtCg00560 and AtCg00570 and AtCg00580 and AtCg00690 and AtCg00700 and AtCg00710) or (ATSus_1_CG10020 and ATSus_1_CG10140 and ATSus_1_CG10520 and ATSus_1_1G15530 and ATSus_1_1G42670 and ATSus_1_1G60050 and ATSus_1_1G70790 and ATSus_1_2G14060 and ATSus_1_2G29660 and ATSus_1_3G30300 and ATSus_1_3G46670 and ATSus_1_4G28400 and AtCg00070 and AtCg00080 and AtCg00220 and AtCg00270 and AtCg00300 and AtCg00550 and AtCg00560 and AtCg00570 and AtCg00580 and AtCg00690 and AtCg00700 and AtCg00710) or (ATSus_1_CG10020 and ATSus_1_CG10140 and ATSus_1_CG10480 and ATSus_1_1G15530 and ATSus_1_1G42670 and ATSus_1_1G60050 and ATSus_1_1G70790 and ATSus_1_2G14060 and ATSus_1_2G29660 and ATSus_1_3G30300 and ATSus_1_3G46670 and ATSus_1_4G28400 and AtCg00070 and AtCg00080 and AtCg00220 and AtCg00270 and AtCg00300 and AtCg00550 and AtCg00560 and AtCg00570 and AtCg00580 and AtCg00690 and AtCg00700 and AtCg00710) or (ATSus_1_CG10020 and ATSus_1_CG10100 and ATSus_1_CG10520 and ATSus_1_1G15530 and ATSus_1_1G42670 and ATSus_1_1G60050 and ATSus_1_1G70790 and ATSus_1_2G14060 and ATSus_1_2G29660 and ATSus_1_3G30300 and ATSus_1_3G46670 and ATSus_1_4G28400 and AtCg00070 and AtCg00080 and AtCg00220 and AtCg00270 and AtCg00300 and AtCg00550 and AtCg00560 and AtCg00570 and AtCg00580 and AtCg00690 and AtCg00700 and AtCg00710) or (ATSus_1_CG10020 and ATSus_1_CG10100 and ATSus_1_CG10480 and ATSus_1_1G15530 and ATSus_1_1G42670 and ATSus_1_1G60050 and ATSus_1_1G70790 and ATSus_1_2G14060 and ATSus_1_2G29660 and ATSus_1_3G30300 and ATSus_1_3G46670 and ATSus_1_4G28400 and AtCg00070 and AtCg00080 and AtCg00220 and AtCg00270 and AtCg00300 and AtCg00550 and AtCg00560 and AtCg00570 and AtCg00580 and AtCg00690 and AtCg00700 and AtCg00710) or (ATSus_1_CG10020 and ATSus_1_CG10140 and ATSus_1_CG10400 and ATSus_1_1G15530 and ATSus_1_1G42670 and ATSus_1_1G60050 and ATSus_1_1G70790 and ATSus_1_2G14060 and ATSus_1_2G29660 and ATSus_1_3G30300 and ATSus_1_3G46670 and ATSus_1_4G28400 and AtCg00070 and AtCg00080 and AtCg00220 and AtCg00270 and AtCg00300 and AtCg00550 and AtCg00560 and AtCg00570 and AtCg00580 and AtCg00690 and AtCg00700 and AtCg00710) or (ATSus_1_CG10020 and ATSus_1_CG10100 and ATSus_1_CG10400 and ATSus_1_1G15530 and ATSus_1_1G42670 and ATSus_1_1G60050 and ATSus_1_1G70790 and ATSus_1_2G14060 and ATSus_1_2G29660 and ATSus_1_3G30300 and ATSus_1_3G46670 and ATSus_1_4G28400 and AtCg00070 and AtCg00080 and AtCg00220 and AtCg00270 and AtCg00300 and AtCg00550 and AtCg00560 and AtCg00570 and AtCg00580 and AtCg00690 and AtCg00700 and AtCg00710) or (ATSus_1_CG10020 and ATSus_1_CG10140 and ATSus_1_CG10630 and ATSus_1_1G15530 and ATSus_1_1G42670 and ATSus_1_1G60050 and ATSus_1_1G70790 and ATSus_1_2G14060 and ATSus_1_2G29660 and ATSus_1_3G30300 and ATSus_1_3G46670 and ATSus_1_4G14130 and AtCg00070 and AtCg00080 and AtCg00220 and AtCg00270 and AtCg00300 and AtCg00550 and AtCg00560 and AtCg00570 and AtCg00580 and AtCg00690 and AtCg00700 and AtCg00710) or (ATSus_1_CG10020 and ATSus_1_CG10100 and ATSus_1_CG10630 and ATSus_1_1G15530 and ATSus_1_1G42670 and ATSus_1_1G60050 and ATSus_1_1G70790 and ATSus_1_2G14060 and ATSus_1_2G29660 and ATSus_1_3G30300 and ATSus_1_3G46670 and ATSus_1_4G14130 and AtCg00070 and AtCg00080 and AtCg00220 and AtCg00270 and AtCg00300 and AtCg00550 and AtCg00560 and AtCg00570 and AtCg00580 and AtCg00690 and AtCg00700 and AtCg00710) or (ATSus_1_CG10020 and ATSus_1_CG10140 and ATSus_1_CG10520 and ATSus_1_1G15530 and ATSus_1_1G42670 and ATSus_1_1G60050 and ATSus_1_1G70790 and ATSus_1_2G14060 and ATSus_1_2G29660 and ATSus_1_3G30300 and ATSus_1_3G46670 and ATSus_1_4G14130 and AtCg00070 and AtCg00080 and AtCg00220 and AtCg00270 and AtCg00300 and AtCg00550 and AtCg00560 and AtCg00570 and AtCg00580 and AtCg00690 and AtCg00700 and AtCg00710) or (ATSus_1_CG10020 and ATSus_1_CG10140 and ATSus_1_CG10480 and ATSus_1_1G15530 and ATSus_1_1G42670 and ATSus_1_1G60050 and ATSus_1_1G70790 and ATSus_1_2G14060 and ATSus_1_2G29660 and ATSus_1_3G30300 and ATSus_1_3G46670 and ATSus_1_4G14130 and AtCg00070 and AtCg00080 and AtCg00220 and AtCg00270 and AtCg00300 and AtCg00550 and AtCg00560 and AtCg00570 and AtCg00580 and AtCg00690 and AtCg00700 and AtCg00710) or (ATSus_1_CG10020 and ATSus_1_CG10100 and ATSus_1_CG10520 and ATSus_1_1G15530 and ATSus_1_1G42670 and ATSus_1_1G60050 and ATSus_1_1G70790 and ATSus_1_2G14060 and ATSus_1_2G29660 and ATSus_1_3G30300 and ATSus_1_3G46670 and ATSus_1_4G14130 and AtCg00070 and AtCg00080 and AtCg00220 and AtCg00270 and AtCg00300 and AtCg00550 and AtCg00560 and AtCg00570 and AtCg00580 and AtCg00690 and AtCg00700 and AtCg00710) or (ATSus_1_CG10020 and ATSus_1_CG10100 and ATSus_1_CG10480 and ATSus_1_1G15530 and ATSus_1_1G42670 and ATSus_1_1G60050 and ATSus_1_1G70790 and ATSus_1_2G14060 and ATSus_1_2G29660 and ATSus_1_3G30300 and ATSus_1_3G46670 and ATSus_1_4G14130 and AtCg00070 and AtCg00080 and AtCg00220 and AtCg00270 and AtCg00300 and AtCg00550 and AtCg00560 and AtCg00570 and AtCg00580 and AtCg00690 and AtCg00700 and AtCg00710) or (ATSus_1_CG10020 and ATSus_1_CG10140 and ATSus_1_CG10400 and ATSus_1_1G15530 and ATSus_1_1G42670 and ATSus_1_1G60050 and ATSus_1_1G70790 and ATSus_1_2G14060 and ATSus_1_2G29660 and ATSus_1_3G30300 and ATSus_1_3G46670 and ATSus_1_4G14130 and AtCg00070 and AtCg00080 and AtCg00220 and AtCg00270 and AtCg00300 and AtCg00550 and AtCg00560 and AtCg00570 and AtCg00580 and AtCg00690 and AtCg00700 and AtCg00710) or (ATSus_1_CG10020 and ATSus_1_CG10100 and ATSus_1_CG10400 and ATSus_1_1G15530 and ATSus_1_1G42670 and ATSus_1_1G60050 and ATSus_1_1G70790 and ATSus_1_2G14060 and ATSus_1_2G29660 and ATSus_1_3G30300 and ATSus_1_3G46670 and ATSus_1_4G14130 and AtCg00070 and AtCg00080 and AtCg00220 and AtCg00270 and AtCg00300 and AtCg00550 and AtCg00560 and AtCg00570 and AtCg00580 and AtCg00690 and AtCg00700 and AtCg00710) or (ATSus_1_CG10020 and ATSus_1_CG10140 and ATSus_1_CG10630 and ATSus_1_1G15530 and ATSus_1_1G42670 and ATSus_1_1G60050 and ATSus_1_1G70790 and ATSus_1_2G14060 and ATSus_1_2G29660 and ATSus_1_3G30300 and ATSus_1_4G28400 and ATSus_1_5G65130 and AtCg00070 and AtCg00080 and AtCg00220 and AtCg00270 and AtCg00300 and AtCg00550 and AtCg00560 and AtCg00570 and AtCg00580 and AtCg00690 and AtCg00700 and AtCg00710)

4. superoxide:superoxide oxidoreductase, EC 1.15.1.1
   2 H+, proton + 2 Superoxide <-> O2, oxygen + Hydrogen peroxide  (chloroplast)
   Genes: ATSus_1_2G27420

5. Mehler reaction, oxygen reduction from PSI, EC 1.97.1.12
   O2, oxygen + Reduced ferredoxin -> Oxidized ferredoxin + Superoxide  (chloroplast)
   Genes: (ATSus_1_CG10130 and ATSus_1_CG10160 and ATSus_1_1G17190 and ATSus_1_1G37070 and ATSus_1_1G37990 and ATSus_1_1G50790 and ATSus_1_2G45710 and ATSus_1_3G25340 and ATSus_1_4G13070 and ATSus_1_4G19820 and ATSus_1_4G36070 and ATSus_1_5G62530 and AtCg00510 and AtCg00630 and AtCg01060) or (ATSus_1_CG10120 and ATSus_1_CG10170 and ATSus_1_1G17190 and ATSus_1_1G37070 and ATSus_1_1G37990 and ATSus_1_1G50790 and ATSus_1_2G45710 and ATSus_1_3G25340 and ATSus_1_4G13070 and ATSus_1_4G19820 and ATSus_1_4G36070 and ATSus_1_5G62530 and AtCg00510 and AtCg00630 and AtCg01060) or (ATSus_1_CG10120 and ATSus_1_CG10130 and ATSus_1_1G17190 and ATSus_1_1G37070 and ATSus_1_1G37990 and ATSus_1_1G50790 and ATSus_1_2G45710 and ATSus_1_3G25340 and ATSus_1_4G13070 and ATSus_1_4G19820 and ATSus_1_4G36070 and ATSus_1_5G62530 and AtCg00510 and AtCg00630 and AtCg01060) or (ATSus_1_CG10160 and ATSus_1_CG10170 and ATSus_1_1G17190 and ATSus_1_1G37070 and ATSus_1_1G37990 and ATSus_1_1G47600 and ATSus_1_1G50790 and ATSus_1_2G45710 and ATSus_1_4G13070 and ATSus_1_4G19820 and ATSus_1_4G36070 and ATSus_1_5G62530 and AtCg00510 and AtCg00630 and AtCg01060) or (ATSus_1_CG10130 and ATSus_1_CG10160 and ATSus_1_1G17190 and ATSus_1_1G37070 and ATSus_1_1G37990 and ATSus_1_1G47600 and ATSus_1_1G50790 and ATSus_1_2G45710 and ATSus_1_4G13070 and ATSus_1_4G19820 and ATSus_1_4G36070 and ATSus_1_5G62530 and AtCg00510 and AtCg00630 and AtCg01060) or (ATSus_1_CG10120 and ATSus_1_CG10170 and ATSus_1_1G17190 and ATSus_1_1G37070 and ATSus_1_1G37990 and ATSus_1_1G47600 and ATSus_1_1G50790 and ATSus_1_2G45710 and ATSus_1_4G13070 and ATSus_1_4G19820 and ATSus_1_4G36070 and ATSus_1_5G62530 and AtCg00510 and AtCg00630 and AtCg01060) or (ATSus_1_CG10120 and ATSus_1_CG10130 and ATSus_1_1G17190 and ATSus_1_1G37070 and ATSus_1_1G37990 and ATSus_1_1G47600 and ATSus_1_1G50790 and ATSus_1_2G45710 and ATSus_1_4G13070 and ATSus_1_4G19820 and ATSus_1_4G36070 and ATSus_1_5G62530 and AtCg00510 and AtCg00630 and AtCg01060) or (ATSus_1_CG10160 and ATSus_1_CG10170 and ATSus_1_1G17190 and ATSus_1_1G37070 and ATSus_1_1G37990 and ATSus_1_1G50790 and ATSus_1_2G20060 and ATSus_1_2G45710 and ATSus_1_3G25340 and ATSus_1_4G13070 and ATSus_1_4G19820 and ATSus_1_5G62530 and AtCg00510 and AtCg00630 and AtCg01060) or (ATSus_1_CG10130 and ATSus_1_CG10160 and ATSus_1_1G17190 and ATSus_1_1G37070 and ATSus_1_1G37990 and ATSus_1_1G50790 and ATSus_1_2G20060 and ATSus_1_2G45710 and ATSus_1_3G25340 and ATSus_1_4G13070 and ATSus_1_4G19820 and ATSus_1_5G62530 and AtCg00510 and AtCg00630 and AtCg01060) or (ATSus_1_CG10120 and ATSus_1_CG10170 and ATSus_1_1G17190 and ATSus_1_1G37070 and ATSus_1_1G37990 and ATSus_1_1G50790 and ATSus_1_2G20060 and ATSus_1_2G45710 and ATSus_1_3G25340 and ATSus_1_4G13070 and ATSus_1_4G19820 and ATSus_1_5G62530 and AtCg00510 and AtCg00630 and AtCg01060) or (ATSus_1_CG10120 and ATSus_1_CG10130 and ATSus_1_1G17190 and ATSus_1_1G37070 and ATSus_1_1G37990 and ATSus_1_1G50790 and ATSus_1_2G20060 and ATSus_1_2G45710 and ATSus_1_3G25340 and ATSus_1_4G13070 and ATSus_1_4G19820 and ATSus_1_5G62530 and AtCg00510 and AtCg00630 and AtCg01060) or (ATSus_1_CG10160 and ATSus_1_CG10170 and ATSus_1_1G12020 and ATSus_1_1G17190 and ATSus_1_1G37070 and ATSus_1_1G37990 and ATSus_1_1G50790 and ATSus_1_2G45710 and ATSus_1_3G25340 and ATSus_1_4G19820 and ATSus_1_4G36070 and ATSus_1_5G62530 and AtCg00510 and AtCg00630 and AtCg01060) or (ATSus_1_CG10130 and ATSus_1_CG10160 and ATSus_1_1G12020 and ATSus_1_1G17190 and ATSus_1_1G37070 and ATSus_1_1G37990 and ATSus_1_1G50790 and ATSus_1_2G45710 and ATSus_1_3G25340 and ATSus_1_4G19820 and ATSus_1_4G36070 and ATSus_1_5G62530 and AtCg00510 and AtCg00630 and AtCg01060) or (ATSus_1_CG10120 and ATSus_1_CG10170 and ATSus_1_1G12020 and ATSus_1_1G17190 and ATSus_1_1G37070 and ATSus_1_1G37990 and ATSus_1_1G50790 and ATSus_1_2G45710 and ATSus_1_3G25340 and ATSus_1_4G19820 and ATSus_1_4G36070 and ATSus_1_5G62530 and AtCg00510 and AtCg00630 and AtCg01060) or (ATSus_1_CG10120 and ATSus_1_CG10130 and ATSus_1_1G12020 and ATSus_1_1G17190 and ATSus_1_1G37070 and ATSus_1_1G37990 and ATSus_1_1G50790 and ATSus_1_2G45710 and ATSus_1_3G25340 and ATSus_1_4G19820 and ATSus_1_4G36070 and ATSus_1_5G62530 and AtCg00510 and AtCg00630 and AtCg01060) or (ATSus_1_CG10160 and ATSus_1_CG10170 and ATSus_1_1G17190 and ATSus_1_1G37070 and ATSus_1_1G37990 and ATSus_1_1G47600 and ATSus_1_1G50790 and ATSus_1_2G20060 and ATSus_1_2G45710 and ATSus_1_4G13070 and ATSus_1_4G19820 and ATSus_1_5G62530 and AtCg00510 and AtCg00630 and AtCg01060) or (ATSus_1_CG10130 and ATSus_1_CG10160 and ATSus_1_1G17190 and ATSus_1_1G37070 and ATSus_1_1G37990 and ATSus_1_1G47600 and ATSus_1_1G50790 and ATSus_1_2G20060 and ATSus_1_2G45710 and ATSus_1_4G13070 and ATSus_1_4G19820 and ATSus_1_5G62530 and AtCg00510 and AtCg00630 and AtCg01060) or (ATSus_1_CG10120 and ATSus_1_CG10170 and ATSus_1_1G17190 and ATSus_1_1G37070 and ATSus_1_1G37990 and ATSus_1_1G47600 and ATSus_1_1G50790 and ATSus_1_2G20060 and ATSus_1_2G45710 and ATSus_1_4G13070 and ATSus_1_4G19820 and ATSus_1_5G62530 and AtCg00510 and AtCg00630 and AtCg01060) or (ATSus_1_CG10120 and ATSus_1_CG10130 and ATSus_1_1G17190 and ATSus_1_1G37070 and ATSus_1_1G37990 and ATSus_1_1G47600 and ATSus_1_1G50790 and ATSus_1_2G20060 and ATSus_1_2G45710 and ATSus_1_4G13070 and ATSus_1_4G19820 and ATSus_1_5G62530 and AtCg00510 and AtCg00630 and AtCg01060) or (ATSus_1_CG10160 and ATSus_1_CG10170 and ATSus_1_1G12020 and ATSus_1_1G17190 and ATSus_1_1G37070 and ATSus_1_1G37990 and ATSus_1_1G47600 and ATSus_1_1G50790 and ATSus_1_2G45710 and ATSus_1_4G19820 and ATSus_1_4G36070 and ATSus_1_5G62530 and AtCg00510 and AtCg00630 and AtCg01060) or (ATSus_1_CG10130 and ATSus_1_CG10160 and ATSus_1_1G12020 and ATSus_1_1G17190 and ATSus_1_1G37070 and ATSus_1_1G37990 and ATSus_1_1G47600 and ATSus_1_1G50790 and ATSus_1_2G45710 and ATSus_1_4G19820 and ATSus_1_4G36070 and ATSus_1_5G62530 and AtCg00510 and AtCg00630 and AtCg01060) or (ATSus_1_CG10120 and ATSus_1_CG10170 and ATSus_1_1G12020 and ATSus_1_1G17190 and ATSus_1_1G37070 and ATSus_1_1G37990 and ATSus_1_1G47600 and ATSus_1_1G50790 and ATSus_1_2G45710 and ATSus_1_4G19820 and ATSus_1_4G36070 and ATSus_1_5G62530 and AtCg00510 and AtCg00630 and AtCg01060) or (ATSus_1_CG10120 and ATSus_1_CG10130 and ATSus_1_1G12020 and ATSus_1_1G17190 and ATSus_1_1G37070 and ATSus_1_1G37990 and ATSus_1_1G47600 and ATSus_1_1G50790 and ATSus_1_2G45710 and ATSus_1_4G19820 and ATSus_1_4G36070 and ATSus_1_5G62530 and AtCg00510 and AtCg00630 and AtCg01060) or (ATSus_1_CG10160 and ATSus_1_CG10170 and ATSus_1_1G12020 and ATSus_1_1G17190 and ATSus_1_1G37070 and ATSus_1_1G37990 and ATSus_1_1G50790 and ATSus_1_2G20060 and ATSus_1_2G45710 and ATSus_1_3G25340 and ATSus_1_4G19820 and ATSus_1_5G62530 and AtCg00510 and AtCg00630 and AtCg01060) or (ATSus_1_CG10130 and ATSus_1_CG10160 and ATSus_1_1G12020 and ATSus_1_1G17190 and ATSus_1_1G37070 and ATSus_1_1G37990 and ATSus_1_1G50790 and ATSus_1_2G20060 and ATSus_1_2G45710 and ATSus_1_3G25340 and ATSus_1_4G19820 and ATSus_1_5G62530 and AtCg00510 and AtCg00630 and AtCg01060) or (ATSus_1_CG10120 and ATSus_1_CG10170 and ATSus_1_1G12020 and ATSus_1_1G17190 and ATSus_1_1G37070 and ATSus_1_1G37990 and ATSus_1_1G50790 and ATSus_1_2G20060 and ATSus_1_2G45710 and ATSus_1_3G25340 and ATSus_1_4G19820 and ATSus_1_5G62530 and AtCg00510 and AtCg00630 and AtCg01060) or (ATSus_1_CG10120 and ATSus_1_CG10130 and ATSus_1_1G12020 and ATSus_1_1G17190 and ATSus_1_1G37070 and ATSus_1_1G37990 and ATSus_1_1G50790 and ATSus_1_2G20060 and ATSus_1_2G45710 and ATSus_1_3G25340 and ATSus_1_4G19820 and ATSus_1_5G62530 and AtCg00510 and AtCg00630 and AtCg01060) or (ATSus_1_CG10160 and ATSus_1_CG10170 and ATSus_1_1G12020 and ATSus_1_1G17190 and ATSus_1_1G37070 and ATSus_1_1G37990 and ATSus_1_1G47600 and ATSus_1_1G50790 and ATSus_1_2G20060 and ATSus_1_2G45710 and ATSus_1_4G19820 and ATSus_1_5G62530 and AtCg00510 and AtCg00630 and AtCg01060) or (ATSus_1_CG10130 and ATSus_1_CG10160 and ATSus_1_1G12020 and ATSus_1_1G17190 and ATSus_1_1G37070 and ATSus_1_1G37990 and ATSus_1_1G47600 and ATSus_1_1G50790 and ATSus_1_2G20060 and ATSus_1_2G45710 and ATSus_1_4G19820 and ATSus_1_5G62530 and AtCg00510 and AtCg00630 and AtCg01060) or (ATSus_1_CG10120 and ATSus_1_CG10170 and ATSus_1_1G12020 and ATSus_1_1G17190 and ATSus_1_1G37070 and ATSus_1_1G37990 and ATSus_1_1G47600 and ATSus_1_1G50790 and ATSus_1_2G20060 and ATSus_1_2G45710 and ATSus_1_4G19820 and ATSus_1_5G62530 and AtCg00510 and AtCg00630 and AtCg01060) or (ATSus_1_CG10120 and ATSus_1_CG10130 and ATSus_1_1G12020 and ATSus_1_1G17190 and ATSus_1_1G37070 and ATSus_1_1G37990 and ATSus_1_1G47600 and ATSus_1_1G50790 and ATSus_1_2G20060 and ATSus_1_2G45710 and ATSus_1_4G19820 and ATSus_1_5G62530 and AtCg00510 and AtCg00630 and AtCg01060) or (ATSus_1_CG10160 and ATSus_1_CG10170 and ATSus_1_1G17190 and ATSus_1_1G37070 and ATSus_1_1G37990 and ATSus_1_1G50790 and ATSus_1_2G45710 and ATSus_1_3G25340 and ATSus_1_4G13070 and ATSus_1_4G19820 and ATSus_1_4G36070 and ATSus_1_5G62530 and AtCg00510 and AtCg00630 and AtCg01060)

6. photosystem I, EC 1.97.1.12
   Oxidized ferredoxin + Photon + Reduced plastocyanin -> Reduced ferredoxin + Oxidized plastocyanin  (chloroplast)
   Genes: (ATSus_1_CG10130 and ATSus_1_CG10160 and ATSus_1_1G17190 and ATSus_1_1G37070 and ATSus_1_1G37990 and ATSus_1_1G50790 and ATSus_1_2G45710 and ATSus_1_3G25340 and ATSus_1_4G13070 and ATSus_1_4G19820 and ATSus_1_4G36070 and ATSus_1_5G62530 and AtCg00510 and AtCg00630 and AtCg01060) or (ATSus_1_CG10120 and ATSus_1_CG10170 and ATSus_1_1G17190 and ATSus_1_1G37070 and ATSus_1_1G37990 and ATSus_1_1G50790 and ATSus_1_2G45710 and ATSus_1_3G25340 and ATSus_1_4G13070 and ATSus_1_4G19820 and ATSus_1_4G36070 and ATSus_1_5G62530 and AtCg00510 and AtCg00630 and AtCg01060) or (ATSus_1_CG10120 and ATSus_1_CG10130 and ATSus_1_1G17190 and ATSus_1_1G37070 and ATSus_1_1G37990 and ATSus_1_1G50790 and ATSus_1_2G45710 and ATSus_1_3G25340 and ATSus_1_4G13070 and ATSus_1_4G19820 and ATSus_1_4G36070 and ATSus_1_5G62530 and AtCg00510 and AtCg00630 and AtCg01060) or (ATSus_1_CG10160 and ATSus_1_CG10170 and ATSus_1_1G17190 and ATSus_1_1G37070 and ATSus_1_1G37990 and ATSus_1_1G47600 and ATSus_1_1G50790 and ATSus_1_2G45710 and ATSus_1_4G13070 and ATSus_1_4G19820 and ATSus_1_4G36070 and ATSus_1_5G62530 and AtCg00510 and AtCg00630 and AtCg01060) or (ATSus_1_CG10130 and ATSus_1_CG10160 and ATSus_1_1G17190 and ATSus_1_1G37070 and ATSus_1_1G37990 and ATSus_1_1G47600 and ATSus_1_1G50790 and ATSus_1_2G45710 and ATSus_1_4G13070 and ATSus_1_4G19820 and ATSus_1_4G36070 and ATSus_1_5G62530 and AtCg00510 and AtCg00630 and AtCg01060) or (ATSus_1_CG10120 and ATSus_1_CG10170 and ATSus_1_1G17190 and ATSus_1_1G37070 and ATSus_1_1G37990 and ATSus_1_1G47600 and ATSus_1_1G50790 and ATSus_1_2G45710 and ATSus_1_4G13070 and ATSus_1_4G19820 and ATSus_1_4G36070 and ATSus_1_5G62530 and AtCg00510 and AtCg00630 and AtCg01060) or (ATSus_1_CG10120 and ATSus_1_CG10130 and ATSus_1_1G17190 and ATSus_1_1G37070 and ATSus_1_1G37990 and ATSus_1_1G47600 and ATSus_1_1G50790 and ATSus_1_2G45710 and ATSus_1_4G13070 and ATSus_1_4G19820 and ATSus_1_4G36070 and ATSus_1_5G62530 and AtCg00510 and AtCg00630 and AtCg01060) or (ATSus_1_CG10160 and ATSus_1_CG10170 and ATSus_1_1G17190 and ATSus_1_1G37070 and ATSus_1_1G37990 and ATSus_1_1G50790 and ATSus_1_2G20060 and ATSus_1_2G45710 and ATSus_1_3G25340 and ATSus_1_4G13070 and ATSus_1_4G19820 and ATSus_1_5G62530 and AtCg00510 and AtCg00630 and AtCg01060) or (ATSus_1_CG10130 and ATSus_1_CG10160 and ATSus_1_1G17190 and ATSus_1_1G37070 and ATSus_1_1G37990 and ATSus_1_1G50790 and ATSus_1_2G20060 and ATSus_1_2G45710 and ATSus_1_3G25340 and ATSus_1_4G13070 and ATSus_1_4G19820 and ATSus_1_5G62530 and AtCg00510 and AtCg00630 and AtCg01060) or (ATSus_1_CG10120 and ATSus_1_CG10170 and ATSus_1_1G17190 and ATSus_1_1G37070 and ATSus_1_1G37990 and ATSus_1_1G50790 and ATSus_1_2G20060 and ATSus_1_2G45710 and ATSus_1_3G25340 and ATSus_1_4G13070 and ATSus_1_4G19820 and ATSus_1_5G62530 and AtCg00510 and AtCg00630 and AtCg01060) or (ATSus_1_CG10120 and ATSus_1_CG10130 and ATSus_1_1G17190 and ATSus_1_1G37070 and ATSus_1_1G37990 and ATSus_1_1G50790 and ATSus_1_2G20060 and ATSus_1_2G45710 and ATSus_1_3G25340 and ATSus_1_4G13070 and ATSus_1_4G19820 and ATSus_1_5G62530 and AtCg00510 and AtCg00630 and AtCg01060) or (ATSus_1_CG10160 and ATSus_1_CG10170 and ATSus_1_1G12020 and ATSus_1_1G17190 and ATSus_1_1G37070 and ATSus_1_1G37990 and ATSus_1_1G50790 and ATSus_1_2G45710 and ATSus_1_3G25340 and ATSus_1_4G19820 and ATSus_1_4G36070 and ATSus_1_5G62530 and AtCg00510 and AtCg00630 and AtCg01060) or (ATSus_1_CG10130 and ATSus_1_CG10160 and ATSus_1_1G12020 and ATSus_1_1G17190 and ATSus_1_1G37070 and ATSus_1_1G37990 and ATSus_1_1G50790 and ATSus_1_2G45710 and ATSus_1_3G25340 and ATSus_1_4G19820 and ATSus_1_4G36070 and ATSus_1_5G62530 and AtCg00510 and AtCg00630 and AtCg01060) or (ATSus_1_CG10120 and ATSus_1_CG10170 and ATSus_1_1G12020 and ATSus_1_1G17190 and ATSus_1_1G37070 and ATSus_1_1G37990 and ATSus_1_1G50790 and ATSus_1_2G45710 and ATSus_1_3G25340 and ATSus_1_4G19820 and ATSus_1_4G36070 and ATSus_1_5G62530 and AtCg00510 and AtCg00630 and AtCg01060) or (ATSus_1_CG10120 and ATSus_1_CG10130 and ATSus_1_1G12020 and ATSus_1_1G17190 and ATSus_1_1G37070 and ATSus_1_1G37990 and ATSus_1_1G50790 and ATSus_1_2G45710 and ATSus_1_3G25340 and ATSus_1_4G19820 and ATSus_1_4G36070 and ATSus_1_5G62530 and AtCg00510 and AtCg00630 and AtCg01060) or (ATSus_1_CG10160 and ATSus_1_CG10170 and ATSus_1_1G17190 and ATSus_1_1G37070 and ATSus_1_1G37990 and ATSus_1_1G47600 and ATSus_1_1G50790 and ATSus_1_2G20060 and ATSus_1_2G45710 and ATSus_1_4G13070 and ATSus_1_4G19820 and ATSus_1_5G62530 and AtCg00510 and AtCg00630 and AtCg01060) or (ATSus_1_CG10130 and ATSus_1_CG10160 and ATSus_1_1G17190 and ATSus_1_1G37070 and ATSus_1_1G37990 and ATSus_1_1G47600 and ATSus_1_1G50790 and ATSus_1_2G20060 and ATSus_1_2G45710 and ATSus_1_4G13070 and ATSus_1_4G19820 and ATSus_1_5G62530 and AtCg00510 and AtCg00630 and AtCg01060) or (ATSus_1_CG10120 and ATSus_1_CG10170 and ATSus_1_1G17190 and ATSus_1_1G37070 and ATSus_1_1G37990 and ATSus_1_1G47600 and ATSus_1_1G50790 and ATSus_1_2G20060 and ATSus_1_2G45710 and ATSus_1_4G13070 and ATSus_1_4G19820 and ATSus_1_5G62530 and AtCg00510 and AtCg00630 and AtCg01060) or (ATSus_1_CG10120 and ATSus_1_CG10130 and ATSus_1_1G17190 and ATSus_1_1G37070 and ATSus_1_1G37990 and ATSus_1_1G47600 and ATSus_1_1G50790 and ATSus_1_2G20060 and ATSus_1_2G45710 and ATSus_1_4G13070 and ATSus_1_4G19820 and ATSus_1_5G62530 and AtCg00510 and AtCg00630 and AtCg01060) or (ATSus_1_CG10160 and ATSus_1_CG10170 and ATSus_1_1G12020 and ATSus_1_1G17190 and ATSus_1_1G37070 and ATSus_1_1G37990 and ATSus_1_1G47600 and ATSus_1_1G50790 and ATSus_1_2G45710 and ATSus_1_4G19820 and ATSus_1_4G36070 and ATSus_1_5G62530 and AtCg00510 and AtCg00630 and AtCg01060) or (ATSus_1_CG10130 and ATSus_1_CG10160 and ATSus_1_1G12020 and ATSus_1_1G17190 and ATSus_1_1G37070 and ATSus_1_1G37990 and ATSus_1_1G47600 and ATSus_1_1G50790 and ATSus_1_2G45710 and ATSus_1_4G19820 and ATSus_1_4G36070 and ATSus_1_5G62530 and AtCg00510 and AtCg00630 and AtCg01060) or (ATSus_1_CG10120 and ATSus_1_CG10170 and ATSus_1_1G12020 and ATSus_1_1G17190 and ATSus_1_1G37070 and ATSus_1_1G37990 and ATSus_1_1G47600 and ATSus_1_1G50790 and ATSus_1_2G45710 and ATSus_1_4G19820 and ATSus_1_4G36070 and ATSus_1_5G62530 and AtCg00510 and AtCg00630 and AtCg01060) or (ATSus_1_CG10120 and ATSus_1_CG10130 and ATSus_1_1G12020 and ATSus_1_1G17190 and ATSus_1_1G37070 and ATSus_1_1G37990 and ATSus_1_1G47600 and ATSus_1_1G50790 and ATSus_1_2G45710 and ATSus_1_4G19820 and ATSus_1_4G36070 and ATSus_1_5G62530 and AtCg00510 and AtCg00630 and AtCg01060) or (ATSus_1_CG10160 and ATSus_1_CG10170 and ATSus_1_1G12020 and ATSus_1_1G17190 and ATSus_1_1G37070 and ATSus_1_1G37990 and ATSus_1_1G50790 and ATSus_1_2G20060 and ATSus_1_2G45710 and ATSus_1_3G25340 and ATSus_1_4G19820 and ATSus_1_5G62530 and AtCg00510 and AtCg00630 and AtCg01060) or (ATSus_1_CG10130 and ATSus_1_CG10160 and ATSus_1_1G12020 and ATSus_1_1G17190 and ATSus_1_1G37070 and ATSus_1_1G37990 and ATSus_1_1G50790 and ATSus_1_2G20060 and ATSus_1_2G45710 and ATSus_1_3G25340 and ATSus_1_4G19820 and ATSus_1_5G62530 and AtCg00510 and AtCg00630 and AtCg01060) or (ATSus_1_CG10120 and ATSus_1_CG10170 and ATSus_1_1G12020 and ATSus_1_1G17190 and ATSus_1_1G37070 and ATSus_1_1G37990 and ATSus_1_1G50790 and ATSus_1_2G20060 and ATSus_1_2G45710 and ATSus_1_3G25340 and ATSus_1_4G19820 and ATSus_1_5G62530 and AtCg00510 and AtCg00630 and AtCg01060) or (ATSus_1_CG10120 and ATSus_1_CG10130 and ATSus_1_1G12020 and ATSus_1_1G17190 and ATSus_1_1G37070 and ATSus_1_1G37990 and ATSus_1_1G50790 and ATSus_1_2G20060 and ATSus_1_2G45710 and ATSus_1_3G25340 and ATSus_1_4G19820 and ATSus_1_5G62530 and AtCg00510 and AtCg00630 and AtCg01060) or (ATSus_1_CG10160 and ATSus_1_CG10170 and ATSus_1_1G12020 and ATSus_1_1G17190 and ATSus_1_1G37070 and ATSus_1_1G37990 and ATSus_1_1G47600 and ATSus_1_1G50790 and ATSus_1_2G20060 and ATSus_1_2G45710 and ATSus_1_4G19820 and ATSus_1_5G62530 and AtCg00510 and AtCg00630 and AtCg01060) or (ATSus_1_CG10130 and ATSus_1_CG10160 and ATSus_1_1G12020 and ATSus_1_1G17190 and ATSus_1_1G37070 and ATSus_1_1G37990 and ATSus_1_1G47600 and ATSus_1_1G50790 and ATSus_1_2G20060 and ATSus_1_2G45710 and ATSus_1_4G19820 and ATSus_1_5G62530 and AtCg00510 and AtCg00630 and AtCg01060) or (ATSus_1_CG10120 and ATSus_1_CG10170 and ATSus_1_1G12020 and ATSus_1_1G17190 and ATSus_1_1G37070 and ATSus_1_1G37990 and ATSus_1_1G47600 and ATSus_1_1G50790 and ATSus_1_2G20060 and ATSus_1_2G45710 and ATSus_1_4G19820 and ATSus_1_5G62530 and AtCg00510 and AtCg00630 and AtCg01060) or (ATSus_1_CG10120 and ATSus_1_CG10130 and ATSus_1_1G12020 and ATSus_1_1G17190 and ATSus_1_1G37070 and ATSus_1_1G37990 and ATSus_1_1G47600 and ATSus_1_1G50790 and ATSus_1_2G20060 and ATSus_1_2G45710 and ATSus_1_4G19820 and ATSus_1_5G62530 and AtCg00510 and AtCg00630 and AtCg01060) or (ATSus_1_CG10160 and ATSus_1_CG10170 and ATSus_1_1G17190 and ATSus_1_1G37070 and ATSus_1_1G37990 and ATSus_1_1G50790 and ATSus_1_2G45710 and ATSus_1_3G25340 and ATSus_1_4G13070 and ATSus_1_4G19820 and ATSus_1_4G36070 and ATSus_1_5G62530 and AtCg00510 and AtCg00630 and AtCg01060)

7. rxn02280, EC 1.11.1.11
   2 Monodehydroascorbate <-> Ascorbate + Dehydroascorbate  (chloroplast)
   Genes: ATSus_1_1G69240 or ATSus_1_4G16050

8. L-ascorbate peroxidase, EC 1.11.1.11
   Hydrogen peroxide + 2 Ascorbate -> 2 H2O, water + 2 Monodehydroascorbate  (chloroplast)
   Genes: ATSus_1_1G69240 or ATSus_1_4G16050

Subsystem: Water-water cycle